One subsystem of ModelinRefCondition_mgdg181_c (bgoli/cbmpy-dev), a genome-scale metabolic model of an organism or community that the file does not name: 7 reactions.
The model file names no subsystems; reactions are grouped by the subsystem or pathway that their identifiers have in BiGG, VMH, KEGG or MetaCyc, so a group may be only a fragment of its pathway.

- NADP+ + Isocitrate -> CO2 + NADPH + 2-Oxoglutarate in the cytosol. isocitrate dehydrogenase (NADP), no gene assigned.
- 2-Oxoglutarate + H+ -> CO2 + Succinic semialdehyde in the cytosol. 2 oxoglutarate decarboxylase (EC 4.1.1.71), no gene assigned.
- Succinate [cytosol] + FAD [cytosol] <-> FADH2 [extracellular space] + Fumarate [cytosol]. Succinate dehydrogenase (EC 1.3.5.1), no gene assigned.
- H2O + Fumarate <-> L-Malate in the cytosol. fumarase (EC 4.2.1.2), no gene assigned.
- NAD+ + L-Malate <-> H+ + NADH + Oxaloacetate in the cytosol. malate dehydrogenase (EC 1.1.1.299, 1.1.1.37), no gene assigned.
- H2O + Acetyl-CoA + Oxaloacetate -> H+ + CoA + Citrate in the cytosol. citrate synthase (EC 2.3.3.1, 2.3.3.16, 2.3.3.3), no gene assigned.
- ATP + CoA + Succinate <-> ADP + Phosphate + Succinyl-CoA in the cytosol. succinyl-CoA synthetase (ADP-forming) (EC 6.2.1.5), no gene assigned.

Subsystem: Citric Acid Cycle